# Metabolic pathways - Desulfococcus multivorans (part 4 of 7)
KEGG pathway dml01100
Organism: Desulfococcus multivorans (Prokaryotes > Bacteria > Thermodesulfobacteriota > Desulfococcus)
Projected from a reference pathway through KEGG orthologs, so not all of it need apply to this organism.

Heme biosynthesis, plants and bacteria, glutamate => heme (module M00121, partly present)
1) L-Glutamate <=> L-Glutamyl-tRNA(Glu). tRNA(Glu) + L-Glutamate + ATP <=> L-Glutamyl-tRNA(Glu) + Diphosphate + AMP (R05578, EC 6.1.1.17). Catalysed by glutamyl-tRNA synthetase: gltX (Dmul_28020).
2) L-Glutamyl-tRNA(Glu) <=> (S)-4-Amino-5-oxopentanoate. L-Glutamyl-tRNA(Glu) + NADPH + H+ <=> (S)-4-Amino-5-oxopentanoate + tRNA(Glu) + NADP+ (R04109, EC 1.2.1.70). Catalysed by glutamyl-tRNA reductase: hemA (Dmul_05910).
3) (S)-4-Amino-5-oxopentanoate <=> 5-Aminolevulinate. 5-Aminolevulinate <=> (S)-4-Amino-5-oxopentanoate (R02272, EC 5.4.3.8). Catalysed by glutamate-1-semialdehyde 2,1-aminomutase: hemL (Dmul_31330).
4) 5-Aminolevulinate <=> Porphobilinogen. 2 5-Aminolevulinate <=> Porphobilinogen + 2 H2O (R00036, EC 4.2.1.24). Catalysed by porphobilinogen synthase: hemB (Dmul_12480).
5) Porphobilinogen <=> Hydroxymethylbilane. 4 Porphobilinogen + H2O <=> Hydroxymethylbilane + 4 Ammonia (R00084, EC 2.5.1.61). Catalysed by hydroxymethylbilane synthase: hemC (Dmul_38300).
6) Hydroxymethylbilane <=> Uroporphyrinogen III. Hydroxymethylbilane <=> Uroporphyrinogen III + H2O (R03165, EC 4.2.1.75). Catalysed by uroporphyrinogen III methyltransferase / synthase: cobA.
7) Uroporphyrinogen III <=> Coproporphyrinogen III. Uroporphyrinogen III <=> Coproporphyrinogen III + 4 CO2 (R03197, EC 4.1.1.37). Catalysed by uroporphyrinogen decarboxylase: hemE (Dmul_02370), Dmul_26450.
8) Coproporphyrinogen III <=> Protoporphyrinogen IX. Reaction R03220 or R06895. No gene is listed for this step.
9) Protoporphyrinogen IX <=> Protoporphyrin. Reaction R03222 or R09489 or R12605. No gene is listed for this step.
10) Protoporphyrin <=> Heme. Reaction R00310. No gene is listed for this step.

C5 isoprenoid biosynthesis, non-mevalonate pathway (module M00096, partly present)
1) D-Glyceraldehyde 3-phosphate + Pyruvate <=> 1-Deoxy-D-xylulose 5-phosphate. Pyruvate + D-Glyceraldehyde 3-phosphate <=> 1-Deoxy-D-xylulose 5-phosphate + CO2 (R05636, EC 2.2.1.7). Catalysed by 1-deoxy-D-xylulose-5-phosphate synthase: dxs (Dmul_21900).
2) 1-Deoxy-D-xylulose 5-phosphate <=> 2-C-Methyl-D-erythritol 4-phosphate. 2-C-Methyl-D-erythritol 4-phosphate + NADP+ <=> 1-Deoxy-D-xylulose 5-phosphate + NADPH + H+ (R05688, EC 1.1.1.267). Catalysed by 1-deoxy-D-xylulose-5-phosphate reductoisomerase: dxr (Dmul_12650).
3) 2-C-Methyl-D-erythritol 4-phosphate <=> 4-(Cytidine 5'-diphospho)-2-C-methyl-D-erythritol. 2-C-Methyl-D-erythritol 4-phosphate + CTP <=> 4-(Cytidine 5'-diphospho)-2-C-methyl-D-erythritol + Diphosphate (R05633, EC 2.7.7.60). Catalysed by 2-C-methyl-D-erythritol 4-phosphate cytidylyltransferase: ispD (Dmul_23970).
4) 4-(Cytidine 5'-diphospho)-2-C-methyl-D-erythritol <=> 2-Phospho-4-(cytidine 5'-diphospho)-2-C-methyl-D-erythritol. 4-(Cytidine 5'-diphospho)-2-C-methyl-D-erythritol + ATP <=> 2-Phospho-4-(cytidine 5'-diphospho)-2-C-methyl-D-erythritol + ADP (R05634, EC 2.7.1.148). Catalysed by 4-diphosphocytidyl-2-C-methyl-D-erythritol kinase: ispE (Dmul_27540).
5) 2-Phospho-4-(cytidine 5'-diphospho)-2-C-methyl-D-erythritol <=> 2-C-Methyl-D-erythritol 2,4-cyclodiphosphate. 2-Phospho-4-(cytidine 5'-diphospho)-2-C-methyl-D-erythritol <=> 2-C-Methyl-D-erythritol 2,4-cyclodiphosphate + CMP (R05637, EC 4.6.1.12). Catalysed by 2-C-methyl-D-erythritol 2,4-cyclodiphosphate synthase: ispF (Dmul_21720).
6) 2-C-Methyl-D-erythritol 2,4-cyclodiphosphate <=> 1-Hydroxy-2-methyl-2-butenyl 4-diphosphate. 2-C-Methyl-D-erythritol 2,4-cyclodiphosphate + 2 Reduced ferredoxin <=> 1-Hydroxy-2-methyl-2-butenyl 4-diphosphate + H2O + 2 Oxidized ferredoxin (R08689, EC 1.17.7.1). Catalysed by (E)-4-hydroxy-3-methylbut-2-enyl-diphosphate synthase: ispG (Dmul_15400). Alternatively: 1-Hydroxy-2-methyl-2-butenyl 4-diphosphate + H2O + Oxidized flavodoxin <=> 2-C-Methyl-D-erythritol 2,4-cyclodiphosphate + Reduced flavodoxin (R10859, EC 1.17.7.3). Catalysed by (E)-4-hydroxy-3-methylbut-2-enyl-diphosphate synthase: ispG.
7) 1-Hydroxy-2-methyl-2-butenyl 4-diphosphate <=> Isopentenyl diphosphate. Reaction R05884. No gene is listed for this step.
8) Isopentenyl diphosphate <=> Dimethylallyl diphosphate. Reaction R01123. No gene is listed for this step.

Cobalamin biosynthesis, aerobic, uroporphyrinogen III => precorrin 2 => cobyrinate a,c-diamide (module M00925, partly present)
1) Uroporphyrinogen III <=> Precorrin 2. Reaction R03194 (cobA), as in step 1 of module M00924.
2) Precorrin 2 <=> Precorrin 3A. S-Adenosyl-L-methionine + Precorrin 2 <=> S-Adenosyl-L-homocysteine + Precorrin 3A + H+ (R03948, EC 2.1.1.130). Catalysed by precorrin-2/cobalt-factor-2 C20-methyltransferase: cbiL.
3) Precorrin 3A <=> Precorrin 3B. Reaction R05217. No gene is listed for this step.
4) Precorrin 3B <=> Precorrin 4. S-Adenosyl-L-methionine + Precorrin 3B <=> S-Adenosyl-L-homocysteine + Precorrin 4 (R05180, EC 2.1.1.131). Catalysed by precorrin-3B C17-methyltransferase / cobalt-factor III methyltransferase: cobJ.
5) Precorrin 4 <=> Precorrin 5. S-Adenosyl-L-methionine + Precorrin 4 <=> S-Adenosyl-L-homocysteine + Precorrin 5 (R05181, EC 2.1.1.133). Catalysed by precorrin-4/cobalt-precorrin-4 C11-methyltransferase: cbiF.
6) Precorrin 5 <=> Precorrin 6X. Reaction R05219. No gene is listed for this step.
7) Precorrin 6X <=> Precorrin 6Y. Reaction R05150. No gene is listed for this step.
8) Precorrin 6Y <=> Precorrin 8X. 2 S-Adenosyl-L-methionine + Precorrin 6Y <=> 2 S-Adenosyl-L-homocysteine + Precorrin 8X + CO2 (R05149, EC 2.1.1.132). Catalysed by precorrin-6B C5,15-methyltransferase / cobalt-precorrin-6B C5,C15-methyltransferase: cobL.
9) Precorrin 8X <=> Hydrogenobyrinate (R05177, EC 5.4.99.61). Catalysed by precorrin-8X/cobalt-precorrin-8 methylmutase: cbiC.
10) Hydrogenobyrinate <=> Hydrogenobyrinate a,c diamide. Hydrogenobyrinate + 2 L-Glutamine + 2 ATP + 2 H2O <=> Hydrogenobyrinate a,c diamide + 2 Orthophosphate + 2 L-Glutamate + 2 ADP (R05224, EC 6.3.5.9). Catalysed by cobyrinic acid a,c-diamide synthase: cobB, cbiB.
11) Hydrogenobyrinate a,c diamide <=> Cob(II)yrinate a,c diamide. Reaction R05227. No gene is listed for this step.

Methanogenesis, methylamine/dimethylamine/trimethylamine => methane (module M00563, partly present)
1) Methylamine <=> 2-(Methylthio)ethanesulfonate. Methylamine + Coenzyme M <=> Ammonia + 2-(Methylthio)ethanesulfonate (R09998, EC 2.1.1.248). Catalysed by methylamine---corrinoid protein Co-methyltransferase: mtmB (Dmul_02380).
2) New starting compound: Dimethylamine <=> 2-(Methylthio)ethanesulfonate. Reaction R09999. No gene is listed for this step.
3) New starting compound: Trimethylamine <=> 2-(Methylthio)ethanesulfonate. Trimethylamine + Coenzyme M <=> 2-(Methylthio)ethanesulfonate + Dimethylamine (R09124, EC 2.1.1.250). Catalysed by trimethylamine---corrinoid protein Co-methyltransferase: mttB1 (Dmul_15240), mttB2 (Dmul_16770); trimethylamine corrinoid protein: mtbC (Dmul_02390).
4) 2-(Methylthio)ethanesulfonate + Coenzyme B <=> Methane + Coenzyme M 7-mercaptoheptanoylthreonine-phosphate heterodisulfide. Reaction R04541. No gene is listed for this step.
5) Coenzyme M 7-mercaptoheptanoylthreonine-phosphate heterodisulfide <=> Coenzyme B. Coenzyme B + Coenzyme M + 2 Oxidized ferredoxin <=> Coenzyme M 7-mercaptoheptanoylthreonine-phosphate heterodisulfide + 2 Reduced ferredoxin + 2 H+ (R11931, EC 1.8.7.3). Catalysed by heterodisulfide reductase subunit A2: hdrA1 (Dmul_02770), bamE (Dmul_24500), hdrA2 (Dmul_28860); heterodisulfide reductase subunit B2: hdrB (Dmul_28870); heterodisulfide reductase subunit C2: hdrC (Dmul_28880). Alternatively: Coenzyme B + Coenzyme M + 2 Coenzyme F420 + 2 Reduced ferredoxin + 2 H+ <=> Coenzyme M 7-mercaptoheptanoylthreonine-phosphate heterodisulfide + 2 Reduced coenzyme F420 + 2 Oxidized ferredoxin (R11928, EC 1.8.98.4). Catalysed by heterodisulfide reductase subunit A2: hdrA1, bamE, hdrA2; heterodisulfide reductase subunit B2: hdrB; heterodisulfide reductase subunit C2: hdrC. Alternatively: Coenzyme B + Coenzyme M + 2 Reduced ferredoxin + 2 H+ <=> Coenzyme M 7-mercaptoheptanoylthreonine-phosphate heterodisulfide + 2 Oxidized ferredoxin + 2 Hydrogen (R11943, EC 1.8.98.5). Catalysed by heterodisulfide reductase subunit A2: hdrA1, bamE, hdrA2; heterodisulfide reductase subunit B2: hdrB; heterodisulfide reductase subunit C2: hdrC; F420-non-reducing hydrogenase iron-sulfur subunit: bamF (Dmul_24490), mvhD2 (Dmul_28840). Alternatively: Coenzyme B + Coenzyme M + 2 Reduced ferredoxin + 2 CO2 + 2 H+ <=> Coenzyme M 7-mercaptoheptanoylthreonine-phosphate heterodisulfide + 2 Oxidized ferredoxin + 2 Formate (R11944, EC 1.8.98.6). Catalysed by heterodisulfide reductase subunit A2: hdrA1, bamE, hdrA2; heterodisulfide reductase subunit B2: hdrB; heterodisulfide reductase subunit C2: hdrC; F420-non-reducing hydrogenase iron-sulfur subunit: bamF, mvhD2; formate dehydrogenase (coenzyme F420) alpha subunit: Dmul_02420.

Pimeloyl-ACP biosynthesis, BioC-BioH pathway, malonyl-ACP => pimeloyl-ACP (module M00572, partly present)
1) Malonyl-[acyl-carrier protein] <=> Malonyl-[acp] methyl ester. Reaction R09543. No gene is listed for this step.
2) Malonyl-[acp] methyl ester <=> 3-Ketoglutaryl-[acp] methyl ester. Malonyl-[acp] methyl ester + Malonyl-[acyl-carrier protein] <=> 3-Ketoglutaryl-[acp] methyl ester + CO2 + Acyl-carrier protein (R10115, EC 2.3.1.179). Catalysed by 3-oxoacyl-[acyl-carrier-protein] synthase II: fabF.
3) 3-Ketoglutaryl-[acp] methyl ester <=> 3-Hydroxyglutaryl-[acp] methyl ester. 3-Ketoglutaryl-[acp] methyl ester + NADPH + H+ <=> 3-Hydroxyglutaryl-[acp] methyl ester + NADP+ (R10116, EC 1.1.1.100). Catalysed by 3-oxoacyl-[acyl-carrier protein] reductase: fabG2, bzdZ, fabG3, fabG4.
4) 3-Hydroxyglutaryl-[acp] methyl ester <=> Enoylglutaryl-[acp] methyl ester. 3-Hydroxyglutaryl-[acp] methyl ester <=> Enoylglutaryl-[acp] methyl ester + H2O (R10117, EC 4.2.1.59). Catalysed by 3-hydroxyacyl-[acyl-carrier-protein] dehydratase: fabZ.
5) Enoylglutaryl-[acp] methyl ester <=> Glutaryl-[acp] methyl ester. Reaction R10118. No gene is listed for this step.
6) Glutaryl-[acp] methyl ester <=> 3-Ketopimeloyl-[acp] methyl ester. Glutaryl-[acp] methyl ester + Malonyl-[acyl-carrier protein] <=> 3-Ketopimeloyl-[acp] methyl ester + CO2 + Acyl-carrier protein (R10119, EC 2.3.1.179). Catalysed by 3-oxoacyl-[acyl-carrier-protein] synthase II: fabF.
7) 3-Ketopimeloyl-[acp] methyl ester <=> 3-Hydroxypimeloyl-[acp] methyl ester. 3-Ketopimeloyl-[acp] methyl ester + NADPH + H+ <=> 3-Hydroxypimeloyl-[acp] methyl ester + NADP+ (R10120, EC 1.1.1.100). Catalysed by 3-oxoacyl-[acyl-carrier protein] reductase: fabG2, bzdZ, fabG3, fabG4.
8) 3-Hydroxypimeloyl-[acp] methyl ester <=> Enoylpimeloyl-[acp] methyl ester. 3-Hydroxypimeloyl-[acp] methyl ester <=> Enoylpimeloyl-[acp] methyl ester + H2O (R10121, EC 4.2.1.59). Catalysed by 3-hydroxyacyl-[acyl-carrier-protein] dehydratase: fabZ.
9) Enoylpimeloyl-[acp] methyl ester <=> Pimeloyl-[acyl-carrier protein] methyl ester. Reaction R10122. No gene is listed for this step.
10) Pimeloyl-[acyl-carrier protein] methyl ester <=> Pimeloyl-[acyl-carrier protein]. Reaction R09725. No gene is listed for this step.

Methylcitrate cycle (module M00982, partly present)
1) Oxaloacetate + Propanoyl-CoA <=> 2-Methylcitrate. 2-Methylcitrate + CoA <=> Propanoyl-CoA + Oxaloacetate + H2O (R00931, EC 2.3.3.5). Catalysed by 2-methylcitrate synthase: gltA2.
2) 2-Methylcitrate <=> 2-Methyl-trans-aconitate. Reaction R11263. No gene is listed for this step.
3) 2-Methyl-trans-aconitate <=> (Z)-But-2-ene-1,2,3-tricarboxylate. Reaction R11264. No gene is listed for this step.
4) (Z)-But-2-ene-1,2,3-tricarboxylate <=> (2S,3R)-3-Hydroxybutane-1,2,3-tricarboxylate. (2S,3R)-3-Hydroxybutane-1,2,3-tricarboxylate <=> (Z)-But-2-ene-1,2,3-tricarboxylate + H2O (R04425, EC 4.2.1.99). Catalysed by aconitate hydratase A / 2-methylisocitrate dehydratase: acnA.
5) (2S,3R)-3-Hydroxybutane-1,2,3-tricarboxylate <=> Succinate. (2S,3R)-3-Hydroxybutane-1,2,3-tricarboxylate <=> Pyruvate + Succinate (R00409, EC 4.1.3.30). Catalysed by isocitrate/methylisocitrate lyase: aceA.
6) Succinate <=> Fumarate. Reaction R02164 (sdhA, sdhB, sdhC), as in step 8 of module M00009.
7) Fumarate <=> (S)-Malate. Reaction R01082 (fumA, fumC), as in step 9 of module M00009.
8) (S)-Malate <=> Oxaloacetate. Reaction R00342 (mdh), as in step 10 of module M00009.

Leucine degradation, leucine => acetoacetate + acetyl-CoA (module M00036, partly present)
1) L-Leucine <=> 4-Methyl-2-oxopentanoate. L-Leucine + 2-Oxoglutarate <=> 4-Methyl-2-oxopentanoate + L-Glutamate (R01090, EC 2.6.1.42). Catalysed by branched-chain amino acid aminotransferase: ilvE1, ilvE2, dat.
2) 4-Methyl-2-oxopentanoate + Enzyme N6-(lipoyl)lysine => [Dihydrolipoyllysine-residue (2-methylpropanoyl)transferase] S-(3-methylbutanoyl)dihydrolipoyllysine. Reaction R07601 then R07602. No gene is listed for this step.
3) [Dihydrolipoyllysine-residue (2-methylpropanoyl)transferase] S-(3-methylbutanoyl)dihydrolipoyllysine <=> 3-Methylbutanoyl-CoA + Enzyme N6-(dihydrolipoyl)lysine. Reaction R04097. No gene is listed for this step.
4) Enzyme N6-(dihydrolipoyl)lysine <=> Enzyme N6-(lipoyl)lysine. Reaction R07618 (lpdA1, lpdA2), as in step 6 of module M00009.
5) From the product of step 3: 3-Methylbutanoyl-CoA <=> 3-Methylcrotonyl-CoA. 3-Methylbutanoyl-CoA + FAD <=> 3-Methylcrotonyl-CoA + FADH2 (R04095, EC 1.3.8.7). Catalysed by acyl-CoA dehydrogenase: acdA3.
6) 3-Methylcrotonyl-CoA <=> 3-Methylglutaconyl-CoA. ATP + 3-Methylcrotonyl-CoA + HCO3- <=> ADP + Orthophosphate + 3-Methylglutaconyl-CoA (R04138, EC 6.4.1.4). Catalysed by 3-methylcrotonyl-CoA carboxylase beta subunit: mcc (Dmul_28470).
7) 3-Methylglutaconyl-CoA <=> (S)-3-Hydroxy-3-methylglutaryl-CoA. Reaction R02085. No gene is listed for this step.
8) (S)-3-Hydroxy-3-methylglutaryl-CoA <=> Acetoacetate. (S)-3-Hydroxy-3-methylglutaryl-CoA <=> Acetyl-CoA + Acetoacetate (R01360, EC 4.1.3.4). Catalysed by hydroxymethylglutaryl-CoA lyase: mvaB (Dmul_01080), mvaB (Dmul_11690), hmgL (Dmul_28460).

Ubiquinone biosynthesis, prokaryotes, chorismate (+ polyprenyl-PP) => ubiquinol (module M00117, partly present)
1) Chorismate <=> 4-Hydroxybenzoate. Reaction R01302. No gene is listed for this step.
2) 4-Hydroxybenzoate + all-trans-Polyprenyl diphosphate <=> 4-Hydroxy-3-polyprenylbenzoate. all-trans-Polyprenyl diphosphate + 4-Hydroxybenzoate <=> 4-Hydroxy-3-polyprenylbenzoate + Diphosphate (R05000, EC 2.5.1.39). Catalysed by 4-hydroxybenzoate polyprenyltransferase: ubiA2 (Dmul_34380).
3) 4-Hydroxy-3-polyprenylbenzoate <=> 2-Polyprenylphenol. 2-Polyprenylphenol + CO2 <=> 4-Hydroxy-3-polyprenylbenzoate (R04985, EC 4.1.1.98). Catalysed by 4-hydroxy-3-polyprenylbenzoate decarboxylase: Dmul_34360; flavin prenyltransferase: ubiX (Dmul_34370).
4) 2-Polyprenylphenol <=> 2-Polyprenyl-6-hydroxyphenol. Reaction R08768. No gene is listed for this step.
5) 2-Polyprenyl-6-hydroxyphenol <=> 2-Polyprenyl-6-methoxyphenol. 2-Polyprenyl-6-hydroxyphenol + S-Adenosyl-L-methionine <=> 2-Polyprenyl-6-methoxyphenol + S-Adenosyl-L-homocysteine (R08769, EC 2.1.1.222). Catalysed by 2-polyprenyl-6-hydroxyphenyl methylase / 3-demethylubiquinone-9 3-methyltransferase: ubiG (Dmul_25300).
6) 2-Polyprenyl-6-methoxyphenol <=> 2-Methoxy-6-all-trans-polyprenyl-1,4-benzoquinol. Reaction R12658. No gene is listed for this step.
7) 2-Methoxy-6-all-trans-polyprenyl-1,4-benzoquinol <=> 5-Methoxy-2-methyl-3-(all-trans-polyprenyl)benzene-1,4-diol. S-Adenosyl-L-methionine + 2-Methoxy-6-all-trans-polyprenyl-1,4-benzoquinol <=> S-Adenosyl-L-homocysteine + 5-Methoxy-2-methyl-3-(all-trans-polyprenyl)benzene-1,4-diol (R09737, EC 2.1.1.201). Catalysed by demethylmenaquinone methyltransferase / 2-methoxy-6-polyprenyl-1,4-benzoquinol methylase: ubiE1 (Dmul_25320), ubiE2 (Dmul_25560).
8) 5-Methoxy-2-methyl-3-(all-trans-polyprenyl)benzene-1,4-diol <=> 3-Demethylubiquinol. Reaction R12067. No gene is listed for this step.
9) 3-Demethylubiquinol <=> Ubiquinol. S-Adenosyl-L-methionine + 3-Demethylubiquinol <=> S-Adenosyl-L-homocysteine + Ubiquinol (R12657, EC 2.1.1.64). Catalysed by 2-polyprenyl-6-hydroxyphenyl methylase / 3-demethylubiquinone-9 3-methyltransferase: ubiG.

Pantothenate biosynthesis, valine/L-aspartate => pantothenate (module M00119, partly present)
1) L-Valine <=> 3-Methyl-2-oxobutanoic acid. Reaction R01214 (ilvE1, ilvE2, dat), as in step 5 of module M00019.
2) 3-Methyl-2-oxobutanoic acid <=> 2-Dehydropantoate. 5,10-Methylenetetrahydrofolate + 3-Methyl-2-oxobutanoic acid + H2O <=> Tetrahydrofolate + 2-Dehydropantoate (R01226, EC 2.1.2.11). Catalysed by 3-methyl-2-oxobutanoate hydroxymethyltransferase: panB (Dmul_30960).
3) 2-Dehydropantoate <=> (R)-Pantoate. (R)-Pantoate + NADP+ <=> 2-Dehydropantoate + NADPH + H+ (R02472, EC 1.1.1.169). Catalysed by 2-dehydropantoate 2-reductase: Dmul_24870, apbA2 (Dmul_30950).
4) New starting compound: L-Aspartate <=> beta-Alanine. L-Aspartate <=> beta-Alanine + CO2 (R00489, EC 4.1.1.15). Catalysed by glutamate decarboxylase: Dmul_12430.
5) (R)-Pantoate + beta-Alanine <=> Pantothenate. ATP + (R)-Pantoate + beta-Alanine <=> AMP + Diphosphate + Pantothenate (R02473, EC 6.3.2.1). Catalysed by pantoate--beta-alanine ligase: panC (Dmul_18890).

Pyrimidine deoxyribonucleotide biosynthesis, UDP => dTTP (module M00938, partly present)
1) UDP <=> dUDP. Reaction R02018 (nrdZ), as in step 7 of module M00053.
2) dUDP <=> dUTP. Reaction R02331 (ndk), as in step 8 of module M00053.
3) dUTP <=> dUMP. Reaction R02100. No gene is listed for this step.
4) dUMP <=> dTMP. 5,10-Methylenetetrahydrofolate + dUMP + NADPH + H+ <=> Tetrahydrofolate + dTMP + NADP+ (R06613, EC 2.1.1.148). Catalysed by thymidylate synthase (FAD): thyX (Dmul_21130).
5) dTMP <=> dTDP. ATP + dTMP <=> ADP + dTDP (R02094, EC 2.7.4.9). Catalysed by dTMP kinase: tmk (Dmul_14340).
6) dTDP <=> dTTP. ATP + dTDP <=> ADP + dTTP (R02093, EC 2.7.4.6). Catalysed by nucleoside-diphosphate kinase: ndk.

Menaquinone biosynthesis, futalosine pathway (module M00930, partly present)
1) Chorismate <=> 3-[(1-Carboxyvinyl)oxy]benzoate. Reaction R10666. No gene is listed for this step.
2) 3-[(1-Carboxyvinyl)oxy]benzoate <=> 6-Amino-6-deoxyfutalosine. S-Adenosyl-L-methionine + 3-[(1-Carboxyvinyl)oxy]benzoate + H2O <=> 6-Amino-6-deoxyfutalosine + L-Methionine + HCO3- (R10667, EC 2.5.1.120). Catalysed by aminodeoxyfutalosine synthase: cofH (Dmul_31780).
3) 6-Amino-6-deoxyfutalosine <=> Futalosine. 6-Amino-6-deoxyfutalosine + H2O <=> Futalosine + Ammonia (R10695, EC 3.5.4.40). Catalysed by aminodeoxyfutalosine deaminase: add (Dmul_04740); aminodeoxyfutalosine deaminase: Dmul_31800.
4) Futalosine <=> Dehypoxanthine futalosine. Futalosine + H2O <=> Dehypoxanthine futalosine + Hypoxanthine (R08587, EC 3.2.2.26). Catalysed by futalosine hydrolase: Dmul_05540.
5) Dehypoxanthine futalosine <=> Cyclic dehypoxanthine futalosine. Dehypoxanthine futalosine + S-Adenosyl-L-methionine <=> Cyclic dehypoxanthine futalosine + 5'-Deoxyadenosine + L-Methionine (R08588, EC 1.21.98.1). Catalysed by cyclic dehypoxanthinyl futalosine synthase: cofH2 (Dmul_31790).
6) Cyclic dehypoxanthine futalosine <=> 1,4-Dihydroxy-6-naphthoate. Cyclic dehypoxanthine futalosine <=> 1,4-Dihydroxy-6-naphthoate + Glycerone (R08589, EC 4.1.99.29). Catalysed by 5,8-dihydroxy-2-naphthoate synthase: Dmul_05550.

NAD biosynthesis, aspartate => quinolinate => NAD (module M00115, partly present)
1) L-Aspartate <=> Iminoaspartate. L-Aspartate + Oxygen <=> Iminoaspartate + Hydrogen peroxide (R00481, EC 1.4.3.16). Catalysed by L-aspartate oxidase: nadB (Dmul_00820).
2) Iminoaspartate <=> Quinolinate. Quinolinate + 2 H2O + Orthophosphate <=> Iminoaspartate + Glycerone phosphate (R04292, EC 2.5.1.72). Catalysed by quinolinate synthase: nadA (Dmul_00830).
3) Quinolinate <=> Nicotinate D-ribonucleotide. Nicotinate D-ribonucleotide + Diphosphate + CO2 <=> Quinolinate + 5-Phospho-alpha-D-ribose 1-diphosphate (R03348, EC 2.4.2.19). Catalysed by nicotinate-nucleotide pyrophosphorylase (carboxylating): nadC (Dmul_00840).
4) Nicotinate D-ribonucleotide <=> Deamino-NAD+. Reaction R03005. No gene is listed for this step.
5) Deamino-NAD+ <=> NAD+. ATP + Deamino-NAD+ + L-Glutamine + H2O <=> AMP + Diphosphate + NAD+ + L-Glutamate (R00257, EC 6.3.5.1). Catalysed by NAD+ synthase (glutamine-hydrolysing): nadE (Dmul_00100).

Molybdenum cofactor biosynthesis, GTP => molybdenum cofactor (module M00880, partly present)
1) GTP <=> (8S)-3',8-Cyclo-7,8-dihydroguanosine 5'-triphosphate. GTP + S-Adenosyl-L-methionine + Reduced acceptor <=> (8S)-3',8-Cyclo-7,8-dihydroguanosine 5'-triphosphate + 5'-Deoxyadenosine + L-Methionine + Acceptor (R09394, EC 4.1.99.22). Catalysed by GTP 3',8-cyclase: moaA1 (Dmul_11850).
2) (8S)-3',8-Cyclo-7,8-dihydroguanosine 5'-triphosphate <=> Precursor Z. (8S)-3',8-Cyclo-7,8-dihydroguanosine 5'-triphosphate + H2O <=> Precursor Z + Diphosphate (R11372, EC 4.6.1.17). Catalysed by cyclic pyranopterin monophosphate synthase: moaC (Dmul_29070).
3) Precursor Z <=> Molybdopterin. Reaction R09395. No gene is listed for this step.
4) Molybdopterin <=> Adenylated molybdopterin. ATP + Molybdopterin <=> Diphosphate + Adenylated molybdopterin (R09726, EC 2.7.7.75). Catalysed by molybdopterin adenylyltransferase: moaB (Dmul_32810).
5) Adenylated molybdopterin <=> Molybdoenzyme molybdenum cofactor. Adenylated molybdopterin + Molybdate <=> Molybdoenzyme molybdenum cofactor + AMP + H2O (R09735, EC 2.10.1.1). Catalysed by molybdopterin molybdotransferase: moeA1 (Dmul_00400), moeA2 (Dmul_34340), moeA3 (Dmul_34350).

Proline metabolism (module M00972, partly present)
1) L-Ornithine <=> L-Glutamate 5-semialdehyde. L-Ornithine + 2-Oxoglutarate <=> L-Glutamate 5-semialdehyde + L-Glutamate (R00667, EC 2.6.1.13). Catalysed by ornithine--oxo-acid transaminase: rocD (Dmul_35070).
2) L-Glutamate 5-semialdehyde <=> (S)-1-Pyrroline-5-carboxylate. L-Glutamate 5-semialdehyde <=> (S)-1-Pyrroline-5-carboxylate + H2O (R03314). Non-enzymatic.
3) (S)-1-Pyrroline-5-carboxylate <=> L-Proline. L-Proline + NAD+ <=> (S)-1-Pyrroline-5-carboxylate + NADH + H+ (R01248, EC 1.5.1.2). Catalysed by pyrroline-5-carboxylate reductase: proC. Alternatively: Reaction R01251 (proC), as in step 4 of module M00015.
4) L-Proline <=> (S)-1-Pyrroline-5-carboxylate. Reaction R01253 (rocA2), as in step 1 of module M00970.

Thiamine biosynthesis, archaea, AIR (+ NAD+) => TMP/TPP (module M00896, partly present)
1) Glycine + NAD+ <=> ADP-5-ethyl-4-methylthiazole-2-carboxylate. Reaction R12026. No gene is listed for this step.
2) ADP-5-ethyl-4-methylthiazole-2-carboxylate <=> 2-(2-Carboxy-4-methylthiazol-5-yl)ethyl phosphate. Reaction R10711. No gene is listed for this step.
3) New starting compound: Aminoimidazole ribotide <=> 4-Amino-2-methyl-5-(phosphooxymethyl)pyrimidine. Aminoimidazole ribotide + S-Adenosyl-L-methionine <=> 4-Amino-2-methyl-5-(phosphooxymethyl)pyrimidine + 5'-Deoxyadenosine + L-Methionine + Formate + CO (R03472, EC 4.1.99.17). Catalysed by phosphomethylpyrimidine synthase: thiC1 (Dmul_03970).
4) 4-Amino-2-methyl-5-(phosphooxymethyl)pyrimidine <=> 4-Amino-5-hydroxymethyl-2-methylpyrimidine diphosphate. Reaction R04509 (thiD), as in step 3 of module M00899.
5) 4-Amino-5-hydroxymethyl-2-methylpyrimidine diphosphate + 2-(2-Carboxy-4-methylthiazol-5-yl)ethyl phosphate <=> Thiamin monophosphate. 4-Amino-5-hydroxymethyl-2-methylpyrimidine diphosphate + 2-(2-Carboxy-4-methylthiazol-5-yl)ethyl phosphate <=> Thiamin monophosphate + Diphosphate + CO2 (R10712, EC 2.5.1.3). Catalysed by thiamine-phosphate pyrophosphorylase: thiE.
6) Thiamin monophosphate <=> Thiamin diphosphate. ATP + Thiamin monophosphate <=> ADP + Thiamin diphosphate (R00617, EC 2.7.4.16). Catalysed by thiamine-monophosphate kinase: thiL (Dmul_38580).

Phenylalanine biosynthesis, chorismate => phenylpyruvate => phenylalanine (module M00024, partly present)
1) Chorismate <=> Prephenate (R01715, EC 5.4.99.5). Catalysed by chorismate mutase: aroH (Dmul_16640); chorismate mutase / prephenate dehydratase: pheA (Dmul_19780).
2) Prephenate <=> Phenylpyruvate. Prephenate <=> Phenylpyruvate + H2O + CO2 (R01373, EC 4.2.1.51). Catalysed by chorismate mutase / prephenate dehydratase: pheA.
3) Phenylpyruvate <=> L-Phenylalanine. L-Phenylalanine + 2-Oxoglutarate <=> Phenylpyruvate + L-Glutamate (R00694, EC 2.6.1.1, 2.6.1.9). Catalysed by aspartate aminotransferase: aspC1 (Dmul_19830); histidinol-phosphate aminotransferase: hisC; aspartate aminotransferase: aspC2 (Dmul_34880).

GABA (gamma-Aminobutyrate) shunt (module M00027, partly present)
1) L-Glutamate <=> 4-Aminobutanoate. L-Glutamate <=> 4-Aminobutanoate + CO2 (R00261, EC 4.1.1.15). Catalysed by glutamate decarboxylase: Dmul_12430.
2) 4-Aminobutanoate <=> Succinate semialdehyde. Reaction R01648 or R10178. No gene is listed for this step.
3) Succinate semialdehyde <=> Succinate. Succinate semialdehyde + NAD+ + H2O <=> Succinate + NADH + H+ (R00713, EC 1.2.1.16). Catalysed by succinate-semialdehyde dehydrogenase / glutarate-semialdehyde dehydrogenase: gabD (Dmul_02660). Alternatively: Succinate semialdehyde + NADP+ + H2O <=> Succinate + NADPH + H+ (R00714, EC 1.2.1.16, 1.2.1.79). Catalysed by succinate-semialdehyde dehydrogenase / glutarate-semialdehyde dehydrogenase: gabD.

C10-C20 isoprenoid biosynthesis, bacteria (module M00364, partly present)
1) Dimethylallyl diphosphate + Isopentenyl diphosphate <=> Geranyl diphosphate. Dimethylallyl diphosphate + Isopentenyl diphosphate <=> Diphosphate + Geranyl diphosphate (R01658, EC 2.5.1.1). Catalysed by geranylgeranyl diphosphate synthase, type II: ispA (Dmul_10410).
2) Geranyl diphosphate + Isopentenyl diphosphate <=> trans,trans-Farnesyl diphosphate. Geranyl diphosphate + Isopentenyl diphosphate <=> Diphosphate + trans,trans-Farnesyl diphosphate (R02003, EC 2.5.1.10). Catalysed by geranylgeranyl diphosphate synthase, type II: ispA.
3) trans,trans-Farnesyl diphosphate + Isopentenyl diphosphate <=> Geranylgeranyl diphosphate. trans,trans-Farnesyl diphosphate + Isopentenyl diphosphate <=> Diphosphate + Geranylgeranyl diphosphate (R02061, EC 2.5.1.29). Catalysed by geranylgeranyl diphosphate synthase, type II: ispA.

Biotin biosynthesis, pimeloyl-ACP/CoA => biotin (module M00123, partly present)
1) Pimeloyl-[acyl-carrier protein] <=> 8-Amino-7-oxononanoate. Pimeloyl-[acyl-carrier protein] + L-Alanine <=> 8-Amino-7-oxononanoate + Acyl-carrier protein + CO2 (R10124, EC 2.3.1.47). Catalysed by 8-amino-7-oxononanoate synthase: bioF (Dmul_13450).
2) New starting compound: Pimeloyl-CoA <=> 8-Amino-7-oxononanoate. Pimeloyl-CoA + L-Alanine <=> 8-Amino-7-oxononanoate + CoA + CO2 (R03210, EC 2.3.1.47). Catalysed by 8-amino-7-oxononanoate synthase: bioF.
3) 8-Amino-7-oxononanoate <=> 7,8-Diaminononanoate. Reaction R03231. No gene is listed for this step.
4) 7,8-Diaminononanoate <=> Dethiobiotin. Reaction R03182. No gene is listed for this step.
5) Dethiobiotin <=> Biotin. Dethiobiotin + Sulfur donor + 2 S-Adenosyl-L-methionine + 2 e- + 2 H+ <=> Biotin + 2 L-Methionine + 2 5'-Deoxyadenosine (R01078, EC 2.8.1.6). Catalysed by biotin synthase: Dmul_17830.

C4-dicarboxylic acid cycle, phosphoenolpyruvate carboxykinase type (module M00170, partly present)
1) Phosphoenolpyruvate <=> Oxaloacetate. Reaction R00345 (ppc), as in step 3 of module M00173.
2) Oxaloacetate <=> L-Aspartate. L-Aspartate + 2-Oxoglutarate <=> Oxaloacetate + L-Glutamate (R00355, EC 2.6.1.1). Catalysed by aspartate aminotransferase: aspC1; aspartate aminotransferase: aspC2.
3) L-Aspartate <=> Oxaloacetate. Reaction R00355 (aspC1, aspC2), as in step 2 of module M00170.
4) Oxaloacetate <=> Phosphoenolpyruvate. ATP + Oxaloacetate <=> ADP + Phosphoenolpyruvate + CO2 (R00341, EC 4.1.1.49). Catalysed by phosphoenolpyruvate carboxykinase (ATP): pckA (Dmul_01290).

Isoleucine biosynthesis, pyruvate => 2-oxobutanoate (module M00535, partly present)
1) Pyruvate <=> (R)-2-Methylmalate. Reaction R07399. No gene is listed for this step.
2) (R)-2-Methylmalate <=> 2-Methylmaleate. (R)-2-Methylmalate <=> 2-Methylmaleate + H2O (R03896, EC 4.2.1.35). Catalysed by 3-isopropylmalate/(R)-2-methylmalate dehydratase large subunit: leuC; 3-isopropylmalate/(R)-2-methylmalate dehydratase small subunit: leuD.
3) 2-Methylmaleate <=> D-erythro-3-Methylmalate. 2-Methylmaleate + H2O <=> D-erythro-3-Methylmalate (R03898, EC 4.2.1.35). Catalysed by 3-isopropylmalate/(R)-2-methylmalate dehydratase large subunit: leuC; 3-isopropylmalate/(R)-2-methylmalate dehydratase small subunit: leuD.
4) D-erythro-3-Methylmalate <=> 2-Oxobutanoate. 2-Oxobutanoate + CO2 + NADH + H+ <=> D-erythro-3-Methylmalate + NAD+ (R00994, EC 1.1.1.85). Catalysed by 3-isopropylmalate dehydrogenase: leuB.

Fatty acid biosynthesis, initiation (module M00082, partly present)
1) Acetyl-CoA <=> Malonyl-CoA. Reaction R00742. No gene is listed for this step.
2) Malonyl-CoA <=> Malonyl-[acyl-carrier protein]. Malonyl-CoA + Acyl-carrier protein <=> CoA + Malonyl-[acyl-carrier protein] (R01626, EC 2.3.1.39). Catalysed by [acyl-carrier-protein] S-malonyltransferase: fabD (Dmul_05920).
3) From the substrate of step 1: Acetyl-CoA <=> Acetyl-[acyl-carrier protein]. Reaction R01624. No gene is listed for this step.
4) Acetyl-[acyl-carrier protein] + Malonyl-[acyl-carrier protein] <=> Acetoacetyl-[acp]. Reaction R04355 (fabF), as in step 1 of module M00083.
* Alternative to steps 3-4: Acetyl-CoA + Malonyl-[acyl-carrier protein] <=> Acetoacetyl-[acp]. Acetyl-CoA + Malonyl-[acyl-carrier protein] <=> Acetoacetyl-[acp] + CoA + CO2 (R10707, EC 2.3.1.180). Catalysed by 3-oxoacyl-[acyl-carrier-protein] synthase III: fabH1 (Dmul_12180), fabH2 (Dmul_36330).

Glycogen biosynthesis, glucose-1P => glycogen/starch (module M00854, partly present)
1) D-Glucose 1-phosphate <=> UDP-glucose. Reaction R00289 (Dmul_08870), as in step 3 of module M00549.
2) UDP-glucose <=> Amylose. Reaction R00292. No gene is listed for this step.
3) From the substrate of step 1: D-Glucose 1-phosphate <=> ADP-glucose. Reaction R00948. No gene is listed for this step.
4) ADP-glucose <=> Amylose. ADP-glucose + Amylose <=> ADP + Amylose (R02421, EC 2.4.1.21). Catalysed by starch synthase: glgA (Dmul_22270).
5) Amylose <=> Starch (R02110, EC 2.4.1.18). Catalysed by 1,4-alpha-glucan branching enzyme: glgB (Dmul_18060).

Guanine ribonucleotide degradation, GMP => Urate (module M00959, partly present)
1) GMP <=> Guanosine. GMP + H2O <=> Guanosine + Orthophosphate (R01227, EC 3.1.3.5). Catalysed by 5'/3'-nucleotidase: surE1, surE2.
2) Guanosine <=> Guanine. Guanosine + Orthophosphate <=> Guanine + alpha-D-Ribose 1-phosphate (R02147, EC 2.4.2.1). Catalysed by purine-nucleoside phosphorylase: punA; purine-nucleoside/S-methyl-5'-thioadenosine phosphorylase / adenosine deaminase: Dmul_03190.
3) Guanine <=> Xanthine. Reaction R01676. No gene is listed for this step.
4) Xanthine <=> Urate. Reaction R02103 (hcrB, xdhC, xdhA, hcrC), as in step 7 of module M00958.

GDP-DDmanHep biosynthesis, sedoheptulose-7P => GDP-DDmanHep (module M01028, partly present)
1) Sedoheptulose 7-phosphate <=> D-glycero-alpha-D-manno-Heptose 7-phosphate (R09769, EC 5.3.1.28). Catalysed by D-sedoheptulose 7-phosphate isomerase: gmhA.
2) D-glycero-alpha-D-manno-Heptose 7-phosphate <=> D-glycero-alpha-D-manno-Heptose 1,7-bisphosphate. D-glycero-alpha-D-manno-Heptose 7-phosphate + ATP <=> D-glycero-alpha-D-manno-Heptose 1,7-bisphosphate + ADP (R09770, EC 2.7.1.168). Catalysed by D-glycero-alpha-D-manno-heptose-7-phosphate kinase: Dmul_12370.
3) D-glycero-alpha-D-manno-Heptose 1,7-bisphosphate <=> D-glycero-alpha-D-manno-Heptose 1-phosphate. D-glycero-alpha-D-manno-Heptose 1,7-bisphosphate + H2O <=> D-glycero-alpha-D-manno-Heptose 1-phosphate + Orthophosphate (R09771, EC 3.1.3.83). Catalysed by D-glycero-D-manno-heptose 1,7-bisphosphate phosphatase: Dmul_35310.
